One subsystem of AGORA2 Acinetobacter baumannii ATCC 19606, a genome-scale metabolic model of Acinetobacter baumannii ATCC 19606, version 2.01: 19 reactions and 19 genes.

reaction | equation | compartment | EC | gene rule | PMID
L-aspartate oxidase | L-aspartate + H2O + O2 -> Hydrogen peroxide + Ammonium + Oxaloacetate | cytosol | 1.4.3.16 | DJ41_RS14405 | -
L-aspartate oxidase | L-aspartate + Fumarate -> H+ + Iminoaspartate + Succinate | cytosol | 1.4.3.16 | - | -
quinolinate synthase | Dihydroxyacetone phosphate + Iminoaspartate -> 2 H2O + phosphate + quinolinate(2-) | cytosol | 4.1.99.- | 575584.3.1190.peg | -
Nicotinate-Nucleotide Diphosphorylase (Carboxylating) | 2 H+ + 5-Phospho-alpha-D-ribose 1-diphosphate + quinolinate(2-) -> CO2 + Nicotinate D-ribonucleotide + Diphosphate | cytosol | 2.4.2.19 | 575584.3.3213.peg | -
Nicotinate-Nucleotide Adenylyltransferase | ATP + H+ + Nicotinate D-ribonucleotide -> Deamino-NAD+ + Diphosphate | cytosol | 2.7.7.1, 2.7.7.18 | 575584.3.2290_6.peg | -
NAD synthase (nh3) | ATP + Deamino-NAD+ + Ammonium -> AMP + H+ + NAD+ + Diphosphate | cytosol | 6.3.1.5, 6.3.5.1 | 575584.3.1327.peg | -
NAD Synthase (Glutamine-Hydrolysing) | ATP + Deamino-NAD+ + L-glutamine + H2O -> AMP + L-glutamate + H+ + NAD+ + Diphosphate | cytosol | 6.3.5.1 | DJ41_RS04785 | -
Nicotinate-nucleotide dimethylbenzimidazole phosphoribosyltransferase | 5,6-Dimethylbenzimidazole + Nicotinate D-ribonucleotide -> N1-(5-Phospho-alpha-D-ribosyl)-5,6-dimethylbenzimidazole + H+ + Nicotinate | cytosol | 2.4.2.21 | DJ41_RS19150 | -
NAPRTase | H+ + Nicotinate + 5-Phospho-alpha-D-ribose 1-diphosphate -> Nicotinate D-ribonucleotide + Diphosphate | cytosol | 2.4.2.11 | DJ41_RS10650 | -
Nicotinate D-Ribonucleotide Phosphohydrolase | H2O + Nicotinate D-ribonucleotide -> Nicotinate D-ribonucleoside + phosphate | cytosol | 3.1.3.-, 3.1.3.5 | DJ41_RS18655 | -
nucleotide phosphatase | H+ + Nicotinate + alpha-D-Ribose 1-phosphate <-> Nicotinate D-ribonucleoside + phosphate | cytosol | 2.4.2.1 | DJ41_RS10820 | -
L-aspartate oxidase | L-aspartate + O2 -> Hydrogen peroxide + H+ + Iminoaspartate | cytosol | 1.4.3.16 | 575584.3.2309.peg | -
NAD Kinase | ATP + NAD+ -> ADP + H+ + NADP+ | cytosol | 2.7.1.23 | DJ41_RS15855 | -
NAD kinase (dTTP) | dTTP + NAD+ -> dTDP + H+ + NADP+ | cytosol | 2.7.1.23 | DJ41_RS15855 | -
Purine-Nucleoside Phosphorylase | phosphate + N-Ribosylnicotinamide <-> H+ + Nicotinamide + alpha-D-Ribose 1-phosphate | cytosol | 2.4.2.-, 2.4.2.1 | DJ41_RS10820 | -
Nicotinamide Ribotide (NMN) Synthetase | H+ + Nicotinamide + 5-Phospho-alpha-D-ribose 1-diphosphate -> NMN + Diphosphate | cytosol | 2.4.2.12 | DJ41_RS18335 | -
nicotinamide-nucleotide adenylyltransferase | ATP + H+ + NMN -> NAD+ + Diphosphate | cytosol | 2.7.7.1, 2.7.7.18 | DJ41_RS14310 | -
nicotinamidase | H2O + Nicotinamide -> Nicotinate + Ammonium | cytosol | 3.5.1.19 | DJ41_RS10830 | -
NAD(P) transhydrogenase (B-specific) | NAD+ + NADPH <-> NADH + NADP+ | cytosol | 1.6.1.1 | DJ41_RS15280 or (DJ41_RS07175 or DJ41_RS07180) or DJ41_RS07170 | -

Genes: DJ41_RS14405, 575584.3.2309.peg, DJ41_RS15855, 575584.3.1327.peg, DJ41_RS04785, DJ41_RS10650, DJ41_RS14310, DJ41_RS18335, DJ41_RS10830, 575584.3.2290_6.peg, DJ41_RS19150, 575584.3.3213.peg, DJ41_RS10820, DJ41_RS18655, 575584.3.1190.peg, DJ41_RS15280, DJ41_RS07175, DJ41_RS07180, DJ41_RS07170

Subsystem: NAD metabolism